Psychrobacter_sp__S23_bc19__testmultiplegenomes_RAST_fbamodel_SEED_model (TheMEMOLab/SalmonMicrobialGenomeAtlas_SMGA): Vitamin B6 metabolism
Organism: Psychrobacter sp.
8 reactions and 6 genes.
The model file names no subsystems; reactions are grouped by the subsystem or pathway that their identifiers have in BiGG, VMH, KEGG or MetaCyc, so a group may be only a fragment of its pathway.

reaction | equation | compartment | EC | gene rule | PMID
rxn04070_c0: pyridoxine 5'-phosphate synthase | 1-deoxy-D-xylulose5-phosphate + 3-Amino-2-oxopropyl phosphate -> 2 H2O + Phosphate + H+ + Pyridoxine phosphate | cytosol_0 | 2.6.99.2 | Psychrobacter_sp._S23_bc19__testmultiplegenomes.RAST.CDS.2573 | -
rxn00209_c0: Pyridoxine 5-phosphate:oxygen oxidoreductase (deaminating) | O2 + Pyridoxine phosphate -> Pyridoxal phosphate + H2O2 | cytosol_0 | 1.4.3.5 | Psychrobacter_sp._S23_bc19__testmultiplegenomes.RAST.CDS.1567 | -
rxn00208_c0: Pyridoxamine-5'-phosphate:oxygen oxidoreductase (deaminating) | H2O + O2 + Pyridoxamine phosphate -> NH3 + Pyridoxal phosphate + H2O2 | cytosol_0 | 1.4.3.5 | Psychrobacter_sp._S23_bc19__testmultiplegenomes.RAST.CDS.1567 | -
rxn03951_c0: NAD-dependent threonine 4-phosphate dehydrogenase | NAD + 4-(Phosphonooxy)-threonine <-> NADH + H+ + 2-Amino-3-oxo-4-phosphonooxybutyrate | cytosol_0 | 1.1.1.262 | Psychrobacter_sp._S23_bc19__testmultiplegenomes.RAST.CDS.1474 | -
rxn02939_c0: 4-phospho-D-erythronate:NAD+ 2-oxidoreductase | NAD + 4-Phosphoerythronate <-> NADH + H+ + 2-Oxo-3-hydroxy-4-phosphobutanoate | cytosol_0 | 1.1.1.290 | Psychrobacter_sp._S23_bc19__testmultiplegenomes.RAST.CDS.2468 | -
rxn03445_c0: O-Phospho-4-hydroxy-L-threonine:2-oxoglutarate aminotransferase | 2-Oxoglutarate + 4-(Phosphonooxy)-threonine <-> L-Glutamate + 2-Oxo-3-hydroxy-4-phosphobutanoate | cytosol_0 | 2.6.1.52 | Psychrobacter_sp._S23_bc19__testmultiplegenomes.RAST.CDS.1422 | -
rxn03446_c0: O-Phospho-4-hydroxy-L-threonine phospho-lyase (adding water) | H2O + 4-(Phosphonooxy)-threonine -> Phosphate + 4-Hydroxy-L-threonine | cytosol_0 | 4.2.3.1 | Psychrobacter_sp._S23_bc19__testmultiplegenomes.RAST.CDS.2895 | -
rxn00124_c0: ATP:pyridoxal 5'-phosphotransferase | Pyridoxal + ATP -> H+ + ADP + Pyridoxal phosphate | cytosol_0 | 2.7.1.35 | unknown gene | -

Genes: Psychrobacter_sp._S23_bc19__testmultiplegenomes.RAST.CDS.2573, Psychrobacter_sp._S23_bc19__testmultiplegenomes.RAST.CDS.1567, Psychrobacter_sp._S23_bc19__testmultiplegenomes.RAST.CDS.1474, Psychrobacter_sp._S23_bc19__testmultiplegenomes.RAST.CDS.2468, Psychrobacter_sp._S23_bc19__testmultiplegenomes.RAST.CDS.2895, Psychrobacter_sp._S23_bc19__testmultiplegenomes.RAST.CDS.1422